One subsystem of agita_genomic (mishakula-group/Dechloromonas_agitata_GSM), a genome-scale metabolic model of an organism or community that the file does not name: 6 reactions and 5 genes.
The model file names no subsystems; reactions are grouped by the subsystem or pathway that their identifiers have in BiGG, VMH, KEGG or MetaCyc, so a group may be only a fragment of its pathway.

1. UTP phosphohydrolase, EC 3.6.1.15
   H2O0 [agitata_c] + UTP0 [agitata_c] + 0.01 agitata_NDP8ex_agitata_c upper bound [fraction_reaction] → H+0 [agitata_c] + Phosphate0 [agitata_c] + UDP0 [agitata_c]

2. ATP:dUMP phosphotransferase, EC 2.7.4.12, 2.7.4.13, 2.7.4.9
   ATP0 [agitata_c] + dUMP0 [agitata_c] + H+0 [agitata_c] + 0.01 agitata_URIDK2m_agitata_c upper bound [fraction_reaction] ⇌ ADP0 [agitata_c] + dUDP0 [agitata_c] + 0.01 agitata_URIDK2m_agitata_c lower bound [fraction_reaction]
   Genes: agitata_NZ_KI912532_1_2754428_2753820

3. ATP:dIDP phosphotransferase, EC 2.7.4.6
   ATP0 [agitata_c] + dIDP0 [agitata_c] + 0.01 agitata_NDPK10_agitata_c upper bound [fraction_reaction] ⇌ ADP0 [agitata_c] + dITP0 [agitata_c] + 0.01 agitata_NDPK10_agitata_c lower bound [fraction_reaction]
   Genes: agitata_NZ_KI912532_1_2132336_2132755

4. ATP:sulfate adenylyltransferase, EC 2.7.7.4
   ATP0 [agitata_c] + Sulfate0 [agitata_c] + 0.01 agitata_SADT_agitata_c upper bound [fraction_reaction] ⇌ APS0 [agitata_c] + PPi0 [agitata_c] + 0.01 agitata_SADT_agitata_c lower bound [fraction_reaction]
   Genes: agitata_NZ_KI912532_1_2182752_2181505 and agitata_NZ_KI912532_1_2183699_2182773

5. dCDP nucleotidohydrolase, EC 3.6.1.9, 3.6.1.12, 3.6.1.65
   dCDP0 [agitata_c] + H2O0 [agitata_c] + 0.01 agitata_NDP6_agitata_c upper bound [fraction_reaction] → dCMP0 [agitata_c] + 2 H+0 [agitata_c] + Phosphate0 [agitata_c]
   Genes: agitata_NZ_KI912532_1_676148_675546

6. dCTP nucleotidohydrolase, EC 3.6.1.9, 3.6.1.12, 3.6.1.65
   dCTP0 [agitata_c] + H2O0 [agitata_c] + 0.01 agitata_DCTPDPm_agitata_c upper bound [fraction_reaction] → dCMP0 [agitata_c] + 2 H+0 [agitata_c] + PPi0 [agitata_c]
   Genes: agitata_NZ_KI912532_1_676148_675546

Genes: agitata_NZ_KI912532_1_2182752_2181505, agitata_NZ_KI912532_1_2183699_2182773, agitata_NZ_KI912532_1_676148_675546, agitata_NZ_KI912532_1_2754428_2753820, agitata_NZ_KI912532_1_2132336_2132755

Subsystem: Nucleotides